One subsystem of 2702.337 (emmamglass/bacterialvaginosis_interactions), a genome-scale metabolic model of Gardnerella vaginalis: 11 reactions and 15 genes.
The model file names no subsystems; reactions are grouped by the subsystem or pathway that their identifiers have in BiGG, VMH, KEGG or MetaCyc, so a group may be only a fragment of its pathway.
Identifiers like gvg:HMPREF0421_20869 are KEGG genes, often of other species, which seem to stand in for this genome's matching genes.

- Nicotinamide ribonucleotide + H2O ⇌ Nicotinate ribonucleotide + NH3 in the cytosol. Nicotinamide-D-ribonucleotide amidohydrolase (EC 3.5.1.42), encoded by gvg:HMPREF0421_20869.
- ATP + Nicotinate ribonucleotide → Deamido-NAD + PPi in the cytosol. Atp:Nicotinamide-Nucleotide Adenylyltransferase, Nucleus (EC 2.7.7.1, 2.7.7.18), encoded by gvg:HMPREF0421_20862 or mul:MUL_3692.
- H2O + ATP + L-Glutamine + Deamido-NAD → NAD + PPi + AMP + L-Glutamate + 2 H+ in the cytosol. Nad(+) Synthase (Glutamine-Hydrolysing) (EC 6.3.5.1), encoded by gvg:HMPREF0421_20632.
- PPi + Nicotinate ribonucleotide ⇌ Niacin + PRPP in the cytosol. Nicotinate Phosphoribosyltransferase (EC 2.4.2.11), encoded by gvh:HMPREF9231_0401 or aaxa:NCTC10138_01451.
- H2O + Nicotinamide ⇌ NH3 + Niacin in the cytosol. Nicotinamidase (EC 3.5.1.19, 3.5.1.4), encoded by tep:TepRe1_1603.
- H2O + Nicotinate ribonucleotide → Nicotinate D-ribonucleoside + Phosphate in the cytosol. Nicotinate D-ribonucleotide phosphohydrolase (EC 3.1.3.5), encoded by bih:BIP78_1623.
- ATP + Nicotinamide ribonucleotide ⇌ NAD + PPi in the cytosol. Atp:Nicotinamide-Nucleotide Adenylyltransferase, Nucleus (EC 2.7.7.1, 2.7.7.18), encoded by gvg:HMPREF0421_20862 or mul:MUL_3692.
- H2O + Nicotinamide ribonucleotide ⇌ Phosphate + N-Ribosylnicotinamide in the cytosol. Nicotinamide ribonucleotide phosphohydrolase (EC 3.1.3.5), encoded by bih:BIP78_1623.
- N-Ribosylnicotinamide + H2O → Nicotinamide + beta-D-Ribofuranose + H+ in the cytosol. N-ribosylnicotinamide ribohydrolase (EC 3.2.2.-, 3.2.2.1), encoded by gva:HMPREF0424_1044 or gva:HMPREF0424_0577 or bbv:HMPREF9228_1466 or gvh:HMPREF9231_1032 or gvg:HMPREF0421_21146.
- ATP + NAD ⇌ NADP + ADP + H+ in the cytosol. Rxnbwi-19.X (EC 2.7.1.23), encoded by gvg:HMPREF0421_20594.
- 2,6-Dihydroxypseudooxynicotine + H2O ⇌ 4-Methylaminobutyrate + 2,6-Dihydroxypyridine + H+ in the cytosol. 2,6-dihydroxypseudooxynicotinehydrolase (EC 3.7.1.-, 3.7.1.19), encoded by nca:Noca_0613.

Genes: gva:HMPREF0424_1044, gva:HMPREF0424_0577, bbv:HMPREF9228_1466, gvh:HMPREF9231_1032, gvg:HMPREF0421_21146, gvg:HMPREF0421_20869, gvg:HMPREF0421_20862, mul:MUL_3692, gvh:HMPREF9231_0401, aaxa:NCTC10138_01451, bih:BIP78_1623, tep:TepRe1_1603, gvg:HMPREF0421_20594, gvg:HMPREF0421_20632, nca:Noca_0613

Subsystem: Nicotinate and nicotinamide metabolism